Glycerophospholipid metabolism in Acinetobacter lwoffii WJ10621 (part 1 of 2)
Subsystem of AGORA2 Acinetobacter lwoffii WJ10621, a genome-scale metabolic model of Acinetobacter lwoffii WJ10621, version 2.01. It holds 172 reactions and 26 genes.

1. 14-methyl-hexa-decanoyl-ACP[acyl-carrier-protein] transferase (AIHPDCOATA), EC 2.3.1.180
   14-methyl-hexa-decanoyl-ACP + CoA ⇌ acyl carrier protein + fa12coa,Anteiso-C17:0 CoA Anteisoheptadecanoyl-CoA  (cytosol)
   Genes: g.23426.CDS.1909
   MetaNetX MNXR53361

2. 2-methylbutanoyl-CoA[acyl-carrier-protein] transferase (2MBCOATA), EC 2.3.1.180
   2-methylbutanoyl-CoA(4-) + acyl carrier protein ⇌ 2-methylbutanoyl-ACP,2-methylbutyryl-ACP + CoA  (cytosol)
   Genes: g.23426.CDS.1909
   MetaNetX MNXR53357

3. 12-methyl-tetra-decanoyl-ACP[acyl-carrier-protein] transferase (AIPDCOATA), EC 2.3.1.180
   12-methyl-tetra-decanoyl-ACP + CoA ⇌ acyl carrier protein + fa4coa,Anteiso-C15:0 CoA Anteisopentadecanoyl-CoA  (cytosol)
   Genes: g.23426.CDS.1909
   MetaNetX MNXR53360

4. 2-methylpropionyl-CoA[acyl-carrier-protein] transferase (IBCOATA), EC 2.3.1.180
   acyl carrier protein + isobutyryl-CoA(4-) ⇌ 2-methylpropionyl-ACP,isobutyryl-ACP + CoA  (cytosol)
   Genes: g.23426.CDS.1909
   MetaNetX MNXR53359

5. 14-methyl-pentadecanoyl-ACP[acyl-carrier-protein] transferase (IHDCOATA), EC 2.3.1.180
   14-methyl-pentadecanoyl-ACP + CoA ⇌ acyl carrier protein + fa6coa,Iso-C16:0 CoA Isohexadecanoyl-CoA  (cytosol)
   Genes: g.23426.CDS.1909
   MetaNetX MNXR53365

6. 15-methyl-hexa-decanoyl-ACP[acyl-carrier-protein] transferase (IHPDCOATA), EC 2.3.1.180
   15-methyl-hexa-decanoyl-ACP + CoA ⇌ acyl carrier protein + fa11coa, Iso-C17:0 CoA Isoheptadecanoyl-CoA  (cytosol)
   Genes: g.23426.CDS.1909
   MetaNetX MNXR53363

7. 13-methyl-tetra-decanoyl-ACP[acyl-carrier-protein] transferase (IPDCOATA), EC 2.3.1.180
   13-methyl-tetra-decanoyl-ACP + CoA ⇌ acyl carrier protein + fa3coa,Iso-C15:0 CoA Isopentadecanoyl-CoA  (cytosol)
   Genes: g.23426.CDS.1909
   MetaNetX MNXR53362

8. 12-methyl-tridecanoyl-ACP[acyl-carrier-protein] transferase (ITDCOATA), EC 2.3.1.180
   12-methyl-tridecanoyl-ACP + CoA ⇌ acyl carrier protein + fa1coa,Iso-C14:0 CoA Isotetradecanoyl-CoA  (cytosol)
   Genes: g.23426.CDS.1909
   MetaNetX MNXR53364

9. 3-methylbutanoyl-CoA[acyl-carrier-protein] transferase (IVCOATA), EC 2.3.1.180
   acyl carrier protein + Isovaleryl-CoA ⇌ 3-methylbutanoyl-ACP,isovaleryl-ACP + CoA  (cytosol)
   Genes: g.23426.CDS.1909
   MetaNetX MNXR53358

10. hexadecanoyl-ACP[acyl-carrier-protein] transferase (PMTCOATA), EC 2.3.1.180
   CoA + Palmitoyl-ACP (n-C16:0ACP) ⇌ acyl carrier protein + Palmitoyl-CoA (n-C16:0CoA)  (cytosol)
   Genes: g.23426.CDS.1909
   MetaNetX MNXR78083

11. stearyl-ACP[acyl-carrier-protein] transferase (STCOATA), EC 2.3.1.180
   CoA + Octadecanoyl-ACP (n-C18:0ACP) ⇌ acyl carrier protein + Stearoyl-CoA (n-C18:0CoA)  (cytosol)
   Genes: g.23426.CDS.1909
   MetaNetX MNXR53368

12. tetradecanoyl-ACP[acyl-carrier-protein] transferase (TDCOATA), EC 2.3.1.180
   CoA + Myristoyl-ACP (n-C14:0ACP) ⇌ acyl carrier protein + Tetradecanoyl-CoA (n-C14:0CoA)  (cytosol)
   Genes: g.23426.CDS.1909
   MetaNetX MNXR53366

13. myristoyl-1-acylglycerol-3-phosphate O-acyltransferase (ACOAAGPAT140), EC 2.3.1.51
   1-tetradecanoyl-sn-glycerol 3-phosphate + Tetradecanoyl-CoA (n-C14:0CoA) → CoA + 1,2-ditetradecanoyl-sn-glycerol 3-phosphate  (cytosol)
   Genes: g.23426.CDS.2921 or g.23426.CDS.455
   MetaNetX MNXR94333

14. CDP-diacylglycerol synthetase (n-C14:0) (DASYN140), EC 2.7.7.41
   CTP + H+ + 1,2-ditetradecanoyl-sn-glycerol 3-phosphate → CDP-1,2-ditetradecanoylglycerol + Diphosphate  (cytosol)
   Genes: g.23426.CDS.312
   MetaNetX MNXR82152

15. Phosphatidylglycerol synthase (n-C14:0) (PGSA140), EC 2.7.8.5
   CDP-1,2-ditetradecanoylglycerol + Glycerol 3-phosphate → CMP + H+ + Phosphatidylglycerophosphate (ditetradecanoyl, n-C14:0)  (cytosol)
   Genes: g.23426.CDS.1279 or g.23426.CDS.1686 or g.23426.CDS.1810 or g.23426.CDS.1202
   MetaNetX MNXR69693

16. phosphatidylglycerol phosphate phosphatase (n-C14:0) (PGPP140), EC 3.1.3.27
   H2O + Phosphatidylglycerophosphate (ditetradecanoyl, n-C14:0) → Phosphatidylglycerol (ditetradecanoyl, n-C14:0) + phosphate  (cytosol)
   Genes: g.23426.CDS.2620
   MetaNetX MNXR94243

17. myristoyl-cardiolipin synthase (CLPNS140), EC 2.7.8.-
   2 Phosphatidylglycerol (ditetradecanoyl, n-C14:0) ⇌ cardiolipin (tetratetradecanoyl, n-C14:0) + Glycerol  (cytosol)
   Genes: g.23426.CDS.2979 or g.23426.CDS.55
   MetaNetX MNXR94338

18. palmitoyl-cardiolipin synthase (CLPNS160), EC 2.7.8.-
   2 Phosphatidylglycerol (dihexadecanoyl, n-C16:0) ⇌ cardiolipin (tetrahexadecanoyl, n-C16:0) + Glycerol  (cytosol)
   Genes: g.23426.CDS.55 or g.23426.CDS.2979
   MetaNetX MNXR80553

19. stearoyl-cardiolipin synthase (CLPNS180), EC 2.7.8.-
   2 Phosphatidylglycerol (dioctadecanoyl, n-C18:0) ⇌ cardiolipin (tetraoctadecanoyl, n-C18:0) + Glycerol  (cytosol)
   Genes: g.23426.CDS.55 or g.23426.CDS.2979
   MetaNetX MNXR80555

20. anteisopentadecanoyl-cardiolipin synthase (CLPNSAI15), EC 2.7.8.-
   2 Phosphatidylglycerol (12-methyl-tetradecanoyl, anteiso-C15) ⇌ cardiolipin (12-methyl-tetradecanoyl, anteiso-C15) + Glycerol  (cytosol)
   Genes: g.23426.CDS.55 or g.23426.CDS.2979
   MetaNetX MNXR80560

21. anteisoheptadecanoyl-cardiolipin synthase (CLPNSAI17), EC 2.7.8.-
   2 Phosphatidylglycerol (14-methyl-hexadecanoyl, anteiso-C17) ⇌ cardiolipin (14-methyl-hexadecanoyl, anteiso-C17) + Glycerol  (cytosol)
   Genes: g.23426.CDS.55 or g.23426.CDS.2979
   MetaNetX MNXR80557

22. isotetradecanoyl-cardiolipin synthase (CLPNSI14), EC 2.7.8.-
   2 Phosphatidylglycerol (12-methyltridecanoyl, iso-C14) ⇌ cardiolipin (12-methyl-tridecanoyl, iso-C14) + Glycerol  (cytosol)
   Genes: g.23426.CDS.2979 or g.23426.CDS.55
   MetaNetX MNXR80558

23. isopentadecanoyl-cardiolipin synthase (CLPNSI15), EC 2.7.8.-
   2 Phosphatidylglycerol (13-methyltetradecanoyl, iso-C15) ⇌ cardiolipin (13-methyl-tetradecanoyl, iso-C15) + Glycerol  (cytosol)
   Genes: g.23426.CDS.2979 or g.23426.CDS.55
   MetaNetX MNXR80559

24. isohexadecanoyl-cardiolipin synthase (CLPNSI16), EC 2.7.8.-
   2 Phosphatidylglycerol (14-methylpentadecanoyl, iso-C16) ⇌ cardiolipin (14-methyl-pentadecanoyl, iso-C16) + Glycerol  (cytosol)
   Genes: g.23426.CDS.2979 or g.23426.CDS.55
   MetaNetX MNXR80561

25. isoheptadecanoyl-cardiolipin synthase (CLPNSI17), EC 2.7.8.-
   2 Phosphatidylglycerol (15-methyl-hexadecanoyl, iso-C17) ⇌ cardiolipin (15-methyl-hexadecanoyl, iso-C17) + Glycerol  (cytosol)
   Genes: g.23426.CDS.55 or g.23426.CDS.2979
   MetaNetX MNXR80556

26. Glycerol Kinase (GLYK), EC 2.7.1.30
   ATP + Glycerol → ADP + Glycerol 3-phosphate + H+  (cytosol)
   Genes: g.23426.CDS.1857
   Rhea 21647; KEGG R00847; MetaNetX MNXR100348

27. glycerol-3-phosphate acyltransferase (C12:0) (G3PAT120), EC 2.3.1.15
   Dodecanoyl-ACP (n-C12:0ACP) + Glycerol 3-phosphate → 1-acyl-sn-glycerol 3-phosphate(2-) + acyl carrier protein  (cytosol)
   Genes: g.23426.CDS.2681
   MetaNetX MNXR55513

28. 1-tetradecanoyl-sn-glycerol 3-phosphate O-acyltransferase (n-C12:0) (AGPAT120), EC 2.3.1.51
   1-acyl-sn-glycerol 3-phosphate(2-) + Dodecanoyl-ACP (n-C12:0ACP) → acyl carrier protein + 1,2-didodecanoyl-sn-glycerol 3-phosphate  (cytosol)
   Genes: g.23426.CDS.2921 or g.23426.CDS.455
   MetaNetX MNXR68311

29. CDP-diacylglycerol synthetase (n-C12:0) (DASYN120), EC 2.7.7.41
   CTP + H+ + 1,2-didodecanoyl-sn-glycerol 3-phosphate → CDP-1,2-didodecanoylglycerol + Diphosphate  (cytosol)
   Genes: g.23426.CDS.312
   MetaNetX MNXR68647

30. Phosphatidylglycerol synthase (n-C12:0) (PGSA120), EC 2.7.8.5
   CDP-1,2-didodecanoylglycerol + Glycerol 3-phosphate → CMP + H+ + Phosphatidylglycerophosphate (didodecanoyl, n-C12:0)  (cytosol)
   Genes: g.23426.CDS.1810 or g.23426.CDS.1686 or g.23426.CDS.1279 or g.23426.CDS.1202
   MetaNetX MNXR69692

31. phosphatidylglycerol phosphate phosphatase (n-C14:0) (PGPP120), EC 3.1.3.27
   H2O + Phosphatidylglycerophosphate (didodecanoyl, n-C12:0) → Phosphatidylglycerol (didodecanoyl, n-C12:0) + phosphate  (cytosol)
   Genes: g.23426.CDS.2620
   MetaNetX MNXR69680

32. Phosphatidylserine syntase (n-C12:0) (PSSA120), EC 2.7.8.8
   CDP-1,2-didodecanoylglycerol + L-serine → CMP + H+ + phosphatidylserine (didodecanoyl, n-C12:0)  (cytosol)
   Genes: g.23426.CDS.2457
   MetaNetX MNXR69812

33. Lysophospholipase L1 (2-acylglycerophosphotidate, n-C12:0) (LPLIPAL1A120), EC 3.1.1.5
   1-acyl-sn-glycerol 3-phosphate(2-) + H2O → laurate + Glycerol 3-phosphate + H+  (cytosol)
   Genes: g.23426.CDS.1425 or g.23426.CDS.389 or g.23426.CDS.722 or g.23426.CDS.2303
   MetaNetX MNXR3269

34. glycerol-3-phosphate acyltransferase (C14:0) (G3PAT140), EC 2.3.1.15
   Glycerol 3-phosphate + Myristoyl-ACP (n-C14:0ACP) → 1-tetradecanoyl-sn-glycerol 3-phosphate + acyl carrier protein  (cytosol)
   Genes: g.23426.CDS.2681
   MetaNetX MNXR69065

35. 1-tetradecanoyl-sn-glycerol 3-phosphate O-acyltransferase (n-C14:0) (AGPAT140), EC 2.3.1.51
   1-tetradecanoyl-sn-glycerol 3-phosphate + Myristoyl-ACP (n-C14:0ACP) → acyl carrier protein + 1,2-ditetradecanoyl-sn-glycerol 3-phosphate  (cytosol)
   Genes: g.23426.CDS.455 or g.23426.CDS.2921
   MetaNetX MNXR81582

36. Lysophospholipase L1 (2-acylglycerophosphotidate, n-C14:0) (LPLIPAL1A140), EC 3.1.1.5
   1-tetradecanoyl-sn-glycerol 3-phosphate + H2O → Glycerol 3-phosphate + H+ + tetradecanoate (n-C14:0)  (cytosol)
   Genes: g.23426.CDS.2303 or g.23426.CDS.722 or g.23426.CDS.1425 or g.23426.CDS.389
   MetaNetX MNXR3270

37. glycerol-3-phosphate acyltransferase (C14:1) (G3PAT141), EC 2.3.1.15
   Glycerol 3-phosphate + cis-tetradec-7-enoyl-[acyl-carrier protein] (n-C14:1) → 1-tetradec-7-enoyl-sn-glycerol 3-phosphate + acyl carrier protein  (cytosol)
   Genes: g.23426.CDS.2681
   MetaNetX MNXR69066

38. 1-tetradec-7-enoyl-sn-glycerol 3-phosphate O-acyltransferase (n-C14:1) (AGPAT141), EC 2.3.1.51
   1-tetradec-7-enoyl-sn-glycerol 3-phosphate + cis-tetradec-7-enoyl-[acyl-carrier protein] (n-C14:1) → acyl carrier protein + 1,2-ditetradec-7-enoyl-sn-glycerol 3-phosphate  (cytosol)
   Genes: g.23426.CDS.455 or g.23426.CDS.2921
   MetaNetX MNXR68313

39. CDP-diacylglycerol synthetase (n-C14:1) (DASYN141), EC 2.7.7.41
   CTP + H+ + 1,2-ditetradec-7-enoyl-sn-glycerol 3-phosphate → CDP-1,2-ditetradec-7-enoylglycerol + Diphosphate  (cytosol)
   Genes: g.23426.CDS.312
   MetaNetX MNXR68649

40. Phosphatidylglycerol synthase (n-C14:1) (PGSA141), EC 2.7.8.5
   CDP-1,2-ditetradec-7-enoylglycerol + Glycerol 3-phosphate → CMP + H+ + Phosphatidylglycerophosphate (ditetradec-7-enoyl, n-C14:1)  (cytosol)
   Genes: g.23426.CDS.1202 or g.23426.CDS.1279 or g.23426.CDS.1810 or g.23426.CDS.1686
   MetaNetX MNXR69694

41. phosphatidylglycerol phosphate phosphatase (n-C14:1) (PGPP141), EC 3.1.3.27
   H2O + Phosphatidylglycerophosphate (ditetradec-7-enoyl, n-C14:1) → Phosphatidylglycerol (ditetradec-7-enoyl, n-C14:1) + phosphate  (cytosol)
   Genes: g.23426.CDS.2620
   MetaNetX MNXR94244

42. Phosphatidylserine syntase (n-C14:1) (PSSA141), EC 2.7.8.8
   CDP-1,2-ditetradec-7-enoylglycerol + L-serine → CMP + H+ + phosphatidylserine (ditetradec-7-enoyl, n-C14:1)  (cytosol)
   Genes: g.23426.CDS.2457
   MetaNetX MNXR69814

43. Lysophospholipase L1 (2-acylglycerophosphotidate, n-C14:1) (LPLIPAL1A141), EC 3.1.1.5
   1-tetradec-7-enoyl-sn-glycerol 3-phosphate + H2O → Glycerol 3-phosphate + H+ + tetradecenoate (n-C14:1)  (cytosol)
   Genes: g.23426.CDS.2303 or g.23426.CDS.722 or g.23426.CDS.389 or g.23426.CDS.1425
   MetaNetX MNXR69333

44. glycerol-3-phosphate acyltransferase (C16:0) (G3PAT160), EC 2.3.1.15
   Glycerol 3-phosphate + Palmitoyl-ACP (n-C16:0ACP) → 1-hexadecanoyl-sn-glycerol 3-phosphate + acyl carrier protein  (cytosol)
   Genes: g.23426.CDS.2681
   MetaNetX MNXR69067

45. palmitoyl-1-acylglycerol-3-phosphate O-acyltransferase (ACOAAGPAT160), EC 2.3.1.51
   1-hexadecanoyl-sn-glycerol 3-phosphate + Palmitoyl-CoA (n-C16:0CoA) → CoA + 1,2-dihexadecanoyl-sn-glycerol 3-phosphate  (cytosol)
   Genes: g.23426.CDS.455 or g.23426.CDS.2921
   MetaNetX MNXR94332

46. CDP-diacylglycerol synthetase (n-C16:0) (DASYN160), EC 2.7.7.41
   CTP + H+ + 1,2-dihexadecanoyl-sn-glycerol 3-phosphate → CDP-1,2-dihexadecanoylglycerol + Diphosphate  (cytosol)
   Genes: g.23426.CDS.312
   MetaNetX MNXR82153

47. Phosphatidylglycerol synthase (n-C16:0) (PGSA160), EC 2.7.8.5
   CDP-1,2-dihexadecanoylglycerol + Glycerol 3-phosphate → CMP + H+ + Phosphatidylglycerophosphate (dihexadecanoyl, n-C16:0)  (cytosol)
   Genes: g.23426.CDS.1202 or g.23426.CDS.1686 or g.23426.CDS.1810 or g.23426.CDS.1279
   MetaNetX MNXR69695

48. phosphatidylglycerol phosphate phosphatase (n-C16:0) (PGPP160), EC 3.1.3.27
   H2O + Phosphatidylglycerophosphate (dihexadecanoyl, n-C16:0) → Phosphatidylglycerol (dihexadecanoyl, n-C16:0) + phosphate  (cytosol)
   Genes: g.23426.CDS.2620
   MetaNetX MNXR69683

49. Phosphatidylserine syntase (n-C16:0) (PSSA160), EC 2.7.8.8
   CDP-1,2-dihexadecanoylglycerol + L-serine → CMP + H+ + phosphatidylserine (dihexadecanoyl, n-C16:0)  (cytosol)
   Genes: g.23426.CDS.2457
   MetaNetX MNXR69815

50. 1-hexadecanoyl-sn-glycerol 3-phosphate O-acyltransferase (n-C16:0) (AGPAT160), EC 2.3.1.51
   1-hexadecanoyl-sn-glycerol 3-phosphate + Palmitoyl-ACP (n-C16:0ACP) → acyl carrier protein + 1,2-dihexadecanoyl-sn-glycerol 3-phosphate  (cytosol)
   Genes: g.23426.CDS.2921 or g.23426.CDS.455
   MetaNetX MNXR81583

51. Lysophospholipase L1 (2-acylglycerophosphotidate, n-C16:0) (LPLIPAL1A160), EC 3.1.1.5
   1-hexadecanoyl-sn-glycerol 3-phosphate + H2O → Glycerol 3-phosphate + H+ + Hexadecanoate (n-C16:0)  (cytosol)
   Genes: g.23426.CDS.2303 or g.23426.CDS.722 or g.23426.CDS.1425 or g.23426.CDS.389
   MetaNetX MNXR69334

52. glycerol-3-phosphate acyltransferase (C16:1) (G3PAT161), EC 2.3.1.15
   Glycerol 3-phosphate + cis-hexadec-9-enoyl-[acyl-carrier protein] (n-C16:1) → 1-hexadec-9-enoyl-sn-glycerol 3-phosphate + acyl carrier protein  (cytosol)
   Genes: g.23426.CDS.2681
   MetaNetX MNXR82925

53. 1-hexadec-7-enoyl-sn-glycerol 3-phosphate O-acyltransferase (n-C16:1) (AGPAT161), EC 2.3.1.51
   1-hexadec-9-enoyl-sn-glycerol 3-phosphate + cis-hexadec-9-enoyl-[acyl-carrier protein] (n-C16:1) → acyl carrier protein + 1,2-dihexadec-9-enoyl-sn-glycerol 3-phosphate  (cytosol)
   Genes: g.23426.CDS.455 or g.23426.CDS.2921
   MetaNetX MNXR81585

54. CDP-diacylglycerol synthetase (n-C16:1) (DASYN161), EC 2.7.7.41
   CTP + H+ + 1,2-dihexadec-9-enoyl-sn-glycerol 3-phosphate → CDP-1,2-dihexadec-9-enoylglycerol + Diphosphate  (cytosol)
   Genes: g.23426.CDS.312
   MetaNetX MNXR68652

55. Phosphatidylglycerol synthase (n-C16:1) (PGSA161), EC 2.7.8.5
   CDP-1,2-dihexadec-9-enoylglycerol + Glycerol 3-phosphate → CMP + H+ + Phosphatidylglycerophosphate (dihexadec-9-enoyl, n-C16:1)  (cytosol)
   Genes: g.23426.CDS.1686 or g.23426.CDS.1810 or g.23426.CDS.1279 or g.23426.CDS.1202
   MetaNetX MNXR69697

56. phosphatidylglycerol phosphate phosphatase (n-C16:1) (PGPP161), EC 3.1.3.27
   H2O + Phosphatidylglycerophosphate (dihexadec-9-enoyl, n-C16:1) → Phosphatidylglycerol (dihexadec-9-enoyl, n-C16:1) + phosphate  (cytosol)
   Genes: g.23426.CDS.2620
   MetaNetX MNXR69685

57. Phosphatidylserine syntase (n-C16:1) (PSSA161), EC 2.7.8.8
   CDP-1,2-dihexadec-9-enoylglycerol + L-serine → CMP + H+ + phosphatidylserine (dihexadec-9-enoyl, n-C16:1)  (cytosol)
   Genes: g.23426.CDS.2457
   MetaNetX MNXR69816

58. Lysophospholipase L1 (2-acylglycerophosphotidate, n-C16:1) (LPLIPAL1A161), EC 3.1.1.5
   1-hexadec-9-enoyl-sn-glycerol 3-phosphate + H2O → Glycerol 3-phosphate + H+ + Hexadecenoate (n-C16:1)  (cytosol)
   Genes: g.23426.CDS.722 or g.23426.CDS.389 or g.23426.CDS.1425 or g.23426.CDS.2303
   MetaNetX MNXR80380

59. glycerol-3-phosphate acyltransferase (C18:0) (G3PAT180), EC 2.3.1.15
   Glycerol 3-phosphate + Octadecanoyl-ACP (n-C18:0ACP) → 1-octadecanoyl-sn-glycerol 3-phosphate + acyl carrier protein  (cytosol)
   Genes: g.23426.CDS.2681
   MetaNetX MNXR82926

60. stearoyl-1-acylglycerol-3-phosphate O-acyltransferase (ACOAAGPAT180), EC 2.3.1.51
   1-octadecanoyl-sn-glycerol 3-phosphate + Stearoyl-CoA (n-C18:0CoA) → CoA + 1,2-dioctadecanoyl-sn-glycerol 3-phosphate  (cytosol)
   Genes: g.23426.CDS.455 or g.23426.CDS.2921
   MetaNetX MNXR94334

61. CDP-diacylglycerol synthetase (n-C18:0) (DASYN180), EC 2.7.7.41
   CTP + H+ + 1,2-dioctadecanoyl-sn-glycerol 3-phosphate → CDP-1,2-dioctadecanoylglycerol + Diphosphate  (cytosol)
   Genes: g.23426.CDS.312
   MetaNetX MNXR82154

62. Phosphatidylglycerol synthase (n-C18:0) (PGSA180), EC 2.7.8.5
   CDP-1,2-dioctadecanoylglycerol + Glycerol 3-phosphate → CMP + H+ + Phosphatidylglycerophosphate (dioctadecanoyl, n-C18:0)  (cytosol)
   Genes: g.23426.CDS.1279 or g.23426.CDS.1686 or g.23426.CDS.1810 or g.23426.CDS.1202
   MetaNetX MNXR69698

63. phosphatidylglycerol phosphate phosphatase (n-C18:0) (PGPP180), EC 3.1.3.27
   H2O + Phosphatidylglycerophosphate (dioctadecanoyl, n-C18:0) → Phosphatidylglycerol (dioctadecanoyl, n-C18:0) + phosphate  (cytosol)
   Genes: g.23426.CDS.2620
   MetaNetX MNXR69686

64. Phosphatidylserine syntase (n-C18:0) (PSSA180), EC 2.7.8.8
   CDP-1,2-dioctadecanoylglycerol + L-serine → CMP + H+ + phosphatidylserine (dioctadecanoyl, n-C18:0)  (cytosol)
   Genes: g.23426.CDS.2457
   MetaNetX MNXR69817

65. Phosphatidylserine decarboxylase (n-C18:0) (PSD180), EC 4.1.1.65
   H+ + phosphatidylserine (dioctadecanoyl, n-C18:0) → CO2 + phosphatidylethanolamine (dioctadecanoyl, n-C18:0)  (cytosol)
   MetaNetX MNXR69806

66. 1-octadecanoyl-sn-glycerol 3-phosphate O-acyltransferase (n-C18:0) (AGPAT180), EC 2.3.1.51
   1-octadecanoyl-sn-glycerol 3-phosphate + Octadecanoyl-ACP (n-C18:0ACP) → acyl carrier protein + 1,2-dioctadecanoyl-sn-glycerol 3-phosphate  (cytosol)
   Genes: g.23426.CDS.2921 or g.23426.CDS.455
   MetaNetX MNXR81586

67. Lysophospholipase L1 (2-acylglycerophosphotidate, n-C18:0) (LPLIPAL1A180), EC 3.1.1.5
   1-octadecanoyl-sn-glycerol 3-phosphate + H2O → Glycerol 3-phosphate + H+ + octadecanoate (n-C18:0)  (cytosol)
   Genes: g.23426.CDS.722 or g.23426.CDS.1425 or g.23426.CDS.389 or g.23426.CDS.2303
   MetaNetX MNXR69336

68. glycerol-3-phosphate acyltransferase (C18:1) (G3PAT181), EC 2.3.1.15
   Glycerol 3-phosphate + cis-octadec-11-enoyl-[acyl-carrier protein] (n-C18:1) → 1-octadec-11-enoyl-sn-glycerol 3-phosphate + acyl carrier protein  (cytosol)
   Genes: g.23426.CDS.2681
   MetaNetX MNXR82928

69. 1-octadec-7-enoyl-sn-glycerol 3-phosphate O-acyltransferase (n-C18:1) (AGPAT181), EC 2.3.1.51
   1-octadec-11-enoyl-sn-glycerol 3-phosphate + cis-octadec-11-enoyl-[acyl-carrier protein] (n-C18:1) → acyl carrier protein + 1,2-dioctadec-11-enoyl-sn-glycerol 3-phosphate  (cytosol)
   Genes: g.23426.CDS.455 or g.23426.CDS.2921
   MetaNetX MNXR81588

70. CDP-diacylglycerol synthetase (n-C18:1) (DASYN181), EC 2.7.7.41
   CTP + H+ + 1,2-dioctadec-11-enoyl-sn-glycerol 3-phosphate → CDP-1,2-dioctadec-11-enoylglycerol + Diphosphate  (cytosol)
   Genes: g.23426.CDS.312
   MetaNetX MNXR68654

71. Phosphatidylglycerol synthase (n-C18:1) (PGSA181), EC 2.7.8.5
   CDP-1,2-dioctadec-11-enoylglycerol + Glycerol 3-phosphate → CMP + H+ + Phosphatidylglycerophosphate (dioctadec-11-enoyl, n-C18:1)  (cytosol)
   Genes: g.23426.CDS.1279 or g.23426.CDS.1810 or g.23426.CDS.1686 or g.23426.CDS.1202
   MetaNetX MNXR69699

72. phosphatidylglycerol phosphate phosphatase (n-C18:1) (PGPP181), EC 3.1.3.27
   H2O + Phosphatidylglycerophosphate (dioctadec-11-enoyl, n-C18:1) → Phosphatidylglycerol (dioctadec-11-enoyl, n-C18:1) + phosphate  (cytosol)
   Genes: g.23426.CDS.2620
   MetaNetX MNXR69687

73. Phosphatidylserine syntase (n-C18:1) (PSSA181), EC 2.7.8.8
   CDP-1,2-dioctadec-11-enoylglycerol + L-serine → CMP + H+ + phosphatidylserine (dioctadec-11-enoyl, n-C18:1)  (cytosol)
   Genes: g.23426.CDS.2457
   MetaNetX MNXR69818

74. Lysophospholipase L1 (2-acylglycerophosphotidate, n-C18:1) (LPLIPAL1A181), EC 3.1.1.5
   1-octadec-11-enoyl-sn-glycerol 3-phosphate + H2O → Glycerol 3-phosphate + H+ + octadecenoate (n-C18:1)  (cytosol)
   Genes: g.23426.CDS.389 or g.23426.CDS.1425 or g.23426.CDS.722 or g.23426.CDS.2303
   MetaNetX MNXR69337

75. anteisopentadecanoyl-glycerol-3-phosphate O-acyltransferase (G3PATAI15), EC 2.3.1.15
   fa4coa,Anteiso-C15:0 CoA Anteisopentadecanoyl-CoA + Glycerol 3-phosphate + H+ → 1-anteisopentadecanoyl-sn-glycerol 3-phosphate (12-methyl-tetradecanoyl, anteiso-C15) + CoA  (cytosol)
   Genes: g.23426.CDS.2681
   MetaNetX MNXR28666

76. anteisopentadecanoyl-1-acylglycerol-3-phosphate O-acyltransferase (ACOAAGPATAI15), EC 2.3.1.51
   1-anteisopentadecanoyl-sn-glycerol 3-phosphate (12-methyl-tetradecanoyl, anteiso-C15) + fa4coa,Anteiso-C15:0 CoA Anteisopentadecanoyl-CoA → CoA + H+ + 1,2-dianteisopentadecanoyl-sn-glycerol 3-phosphate (12-methyl-tetradecanoyl, anteiso-C15)  (cytosol)
   Genes: g.23426.CDS.2921 or g.23426.CDS.455
   MetaNetX MNXR28675

77. anteisopentadecanoyl-phosphatidate cytidylyltransferase (DASYNAI15), EC 2.7.7.41
   CTP + H+ + 1,2-dianteisopentadecanoyl-sn-glycerol 3-phosphate (12-methyl-tetradecanoyl, anteiso-C15) → CDP-1,2-dianteisopentadecanoylglycerol (12-methyl-tetradecanoyl, anteiso-C15) + Diphosphate  (cytosol)
   Genes: g.23426.CDS.312
   MetaNetX MNXR80505

78. anteisopentadecanoyl-CDPdiacylglycerolsn-glycerol-3-phosphate 3-phosphatidyltransferase (PGSAAI15), EC 2.7.8.5
   CDP-1,2-dianteisopentadecanoylglycerol (12-methyl-tetradecanoyl, anteiso-C15) + Glycerol 3-phosphate → CMP + H+ + Phosphatidylglycerophosphate (12-methyl-tetradecanoyl, anteiso-C15)  (cytosol)
   Genes: g.23426.CDS.1279 or g.23426.CDS.1686 or g.23426.CDS.1810 or g.23426.CDS.1202
   MetaNetX MNXR28720

79. anteisopentadecanoyl-Phosphatidylglycerophosphate phosphohydrolase (PGPPAI15), EC 3.1.3.27
   H2O + Phosphatidylglycerophosphate (12-methyl-tetradecanoyl, anteiso-C15) → Phosphatidylglycerol (12-methyl-tetradecanoyl, anteiso-C15) + phosphate  (cytosol)
   Genes: g.23426.CDS.2620
   MetaNetX MNXR28726

80. anteisopentadecanoyl-CDPdiacylglycerol-serine O-phosphatidyltransferase (PSSAAI15), EC 2.7.8.8
   CDP-1,2-dianteisopentadecanoylglycerol (12-methyl-tetradecanoyl, anteiso-C15) + L-serine → CMP + H+ + Phosphatidylserine (12-methyl-tetradecanoyl, anteiso-C15)  (cytosol)
   Genes: g.23426.CDS.2457
   MetaNetX MNXR28687

81. anteisoheptadecanoyl-glycerol-3-phosphate O-acyltransferase (G3PATAI17), EC 2.3.1.15
   fa12coa,Anteiso-C17:0 CoA Anteisoheptadecanoyl-CoA + Glycerol 3-phosphate → 1-anteisoheptadecanoyl-sn-glycerol 3-phosphate (14-methyl-hexadecanoyl, anteiso-C17) + CoA  (cytosol)
   Genes: g.23426.CDS.2681
   MetaNetX MNXR28663

82. anteisoheptadecanoyl-1-acylglycerol-3-phosphate O-acyltransferase (ACOAAGPATAI17), EC 2.3.1.51
   1-anteisoheptadecanoyl-sn-glycerol 3-phosphate (14-methyl-hexadecanoyl, anteiso-C17) + fa12coa,Anteiso-C17:0 CoA Anteisoheptadecanoyl-CoA → CoA + 1,2-dianteisoheptadecanoyl-sn-glycerol 3-phosphate (14-methyl-hexadecanoyl, anteiso-C17)  (cytosol)
   Genes: g.23426.CDS.2921 or g.23426.CDS.455
   MetaNetX MNXR28671

83. anteisoheptadecanoyl-phosphatidate cytidylyltransferase (DASYNAI17), EC 2.7.7.41
   CTP + H+ + 1,2-dianteisoheptadecanoyl-sn-glycerol 3-phosphate (14-methyl-hexadecanoyl, anteiso-C17) → CDP-1,2-dianteisoheptadecanoylglycerol (14-methyl-hexadecanoyl, anteiso-C17) + Diphosphate  (cytosol)
   Genes: g.23426.CDS.312
   MetaNetX MNXR80502

84. anteisoheptadecanoyl-CDPdiacylglycerolsn-glycerol-3-phosphate 3-phosphatidyltransferase (PGSAAI17), EC 2.7.8.5
   CDP-1,2-dianteisoheptadecanoylglycerol (14-methyl-hexadecanoyl, anteiso-C17) + Glycerol 3-phosphate → CMP + H+ + Phosphatidylglycerophosphate (14-methyl-hexadecanoyl, anteiso-C17)  (cytosol)
   Genes: g.23426.CDS.1202 or g.23426.CDS.1810 or g.23426.CDS.1686 or g.23426.CDS.1279
   MetaNetX MNXR28717

85. anteisoheptadecanoyl-Phosphatidylglycerophosphate phosphohydrolase (PGPPAI17), EC 3.1.3.27
   H2O + Phosphatidylglycerophosphate (14-methyl-hexadecanoyl, anteiso-C17) → Phosphatidylglycerol (14-methyl-hexadecanoyl, anteiso-C17) + phosphate  (cytosol)
   Genes: g.23426.CDS.2620
   MetaNetX MNXR28723

86. anteisoheptadecanoyl-CDPdiacylglycerol-serine O-phosphatidyltransferase (PSSAAI17), EC 2.7.8.8
   CDP-1,2-dianteisoheptadecanoylglycerol (14-methyl-hexadecanoyl, anteiso-C17) + L-serine → CMP + H+ + Phosphatidylserine (14-methyl-hexadecanoyl, anteiso-C17)  (cytosol)
   Genes: g.23426.CDS.2457
   MetaNetX MNXR28684

87. anteisoheptadecanoyl-phosphatidylserine decarboxylase (PSDAI17), EC 4.1.1.65
   H+ + Phosphatidylserine (14-methyl-hexadecanoyl, anteiso-C17) → CO2 + Phosphatidylethanolamine (14-methyl-hexadecanoyl, anteiso-C17)  (cytosol)
   MetaNetX MNXR28690

88. isotetradecanoyl-glycerol-3-phosphate O-acyltransferase (G3PATI14), EC 2.3.1.15
   Glycerol 3-phosphate + H+ + fa1coa,Iso-C14:0 CoA Isotetradecanoyl-CoA → 1-isotetradecanoyl-sn-glycerol 3-phosphate (12-methyl-tridecanoyl, iso-C14) + CoA  (cytosol)
   Genes: g.23426.CDS.2681
   MetaNetX MNXR28664

89. isotetradecanoyl-1-acylglycerol-3-phosphate O-acyltransferase (ACOAAGPATI14), EC 2.3.1.51
   1-isotetradecanoyl-sn-glycerol 3-phosphate (12-methyl-tridecanoyl, iso-C14) + fa1coa,Iso-C14:0 CoA Isotetradecanoyl-CoA → CoA + H+ + 1,2-diisotetradecanoyl-sn-glycerol 3-phosphate (12-methyl-tridecanoyl, iso-C14)  (cytosol)
   Genes: g.23426.CDS.455 or g.23426.CDS.2921
   MetaNetX MNXR28673